AGORA2 Cutibacterium acnes HL005PA2: Lipopolysaccharide biosynthesis
Organism: Cutibacterium acnes HL005PA2
3 reactions and 4 genes.

1. Glucosyltransferase IV, reversible, EC 2.4.1.-
   phosphate + Sucrose <=> D-Fructose + D-Glucose 1-phosphate  (cytosol)
   Genes: HMPREF9595_RS07920

2. D-glycero-D-manno-heptose 1,7-bisphosphate phosphatase, EC 3.1.3.82, 3.1.3.83
   D-Glycero-D-manno-heptose 1,7-bisphosphate + H2O => D-Glycero-D-manno-heptose 1-phosphate + phosphate  (cytosol)
   Genes: WP_032497236.1

3. 3-deoxy-manno-octulosonate cytidylyltransferase, EC 2.7.7.38
   CTP + 3-Deoxy-D-manno-2-octulosonate => CMP-3-deoxy-D-manno-octulosonate + Diphosphate  (cytosol)
   Genes: WP_002516978.1 or HMPREF9595_RS02715

Genes: HMPREF9595_RS07920, WP_032497236.1, WP_002516978.1, HMPREF9595_RS02715